Drug metabolism in Acinetobacter junii SH205
Subsystem of AGORA2 Acinetobacter junii SH205, a genome-scale metabolic model of Acinetobacter junii SH205, version 2.01. It holds 10 reactions and 3 genes.

1. Chloramphenicol Microbiota nitroreduction (CAP_NR)
   Chloramphenicol + proton + Nicotinamide adenine dinucleotide phosphate - reduced ⇌ Water + Nicotinamide adenine dinucleotide phosphate + Nitrosochloramphenicol  (cytosol)
   Genes: 575587.3.1678.peg or 575587.3.464.peg

2. Chloramphenicol Microbiota nitroreduction, periplasmatic (CAP_NRepp)
   Chloramphenicol [periplasm] + proton [cytosol] + Nicotinamide adenine dinucleotide phosphate - reduced [cytosol] ⇌ Water [cytosol] + Nicotinamide adenine dinucleotide phosphate [cytosol] + Nitrosochloramphenicol [periplasm]

3. Cytochrome Cbb3 oxidase (Ubiquinol), periplasmatic (CCOuqpp)
   4 proton [cytosol] + 0.5 O2 [cytosol] + Ubiquinol-8 [cytosol] → Water [cytosol] + 4 proton [periplasm] + Ubiquinone-8 [cytosol]

4. Clonazepam Microbiota nitroreduction (CZP_NR)
   Clonazepam + 3 proton + 3 Nicotinamide adenine dinucleotide phosphate - reduced ⇌ 7-Aminoclonazepam + 2 Water + 3 Nicotinamide adenine dinucleotide phosphate  (cytosol)
   Genes: 575587.3.1678.peg or 575587.3.464.peg

5. Clonazepam Microbiota nitroreduction, periplasmatic (CZP_NRepp)
   Clonazepam [periplasm] + 3 proton [cytosol] + 3 Nicotinamide adenine dinucleotide phosphate - reduced [cytosol] ⇌ 7-Aminoclonazepam [periplasm] + 2 Water [cytosol] + 3 Nicotinamide adenine dinucleotide phosphate [cytosol]

6. Cytosine Deaminase (5-Fluorocytosine) (FCSND)
   5-Fluorocytosine + Water + proton → 5-Fluorouracil + Ammonium  (cytosol)
   Genes: 575587.3.2722.peg

7. H+/K+ Gastric/Non-Gastric P-ATPase And ABC ATPase, periplasmatic (HKtpp), EC 3.6.3.10, 3.6.3.12
   ATP [cytosol] + Water [cytosol] + potassium [periplasm] → ADP [cytosol] + proton [periplasm] + potassium [cytosol] + hydrogenphosphate [cytosol]

8. Nitrazepam Microbiota nitroreduction (NZP_NR)
   3 proton + 3 Nicotinamide adenine dinucleotide phosphate - reduced + Nitrazepam, Benzalin, Neozepam ⇌ 7-Amino Nitrozepam + 2 Water + 3 Nicotinamide adenine dinucleotide phosphate  (cytosol)
   Genes: 575587.3.1678.peg or 575587.3.464.peg

9. Nitrazepam Microbiota nitroreduction, irreversible, periplasmatic (NZP_NReipp)
   3 proton [periplasm] + 3 Nicotinamide adenine dinucleotide phosphate - reduced [cytosol] + Nitrazepam, Benzalin, Neozepam [periplasm] → 7-Amino Nitrozepam [periplasm] + 2 Water [periplasm] + 3 Nicotinamide adenine dinucleotide phosphate [cytosol]

10. NAD(P) transhydrogenase, periplasmatic (THD2pp), EC 1.6.1.1
   2 proton [periplasm] + Nicotinamide adenine dinucleotide - reduced [cytosol] + Nicotinamide adenine dinucleotide phosphate [cytosol] → 2 proton [cytosol] + Nicotinamide adenine dinucleotide [cytosol] + Nicotinamide adenine dinucleotide phosphate - reduced [cytosol]

Genes: 575587.3.1678.peg, 575587.3.464.peg, 575587.3.2722.peg